Cardiolipin Biosynthesis CL(20:4(5Z,8Z,11Z,14Z)/20:4(8Z,11Z,14Z,17Z)/20:4(8Z,11Z,14Z,17Z)/20:4(8Z,11Z,14Z,17Z)) (SMP0086721, PW087740)

Organism: Caenorhabditis elegans
Category: Metabolite Pathway / Metabolic

Description:
Cardiolipin (CL) is an important component of the inner mitochondrial membrane where it constitutes about 20% of the total lipid composition. It is essential for the optimal function of numerous enzymes that are involved in mitochondrial energy metabolism (Wikipedia). Cardiolipin biosynthesis occurs mainly in the mitochondria, but there also exists an alternative synthesis route for CDP-diacylglycerol that takes place in the endoplasmic reticulum. This second route may supplement this pathway. All membrane-localized enzymes are coloured dark green in the image. First, dihydroxyacetone phosphate (or glycerone phosphate) from glycolysis is used by the cytosolic enzyme glycerol-3-phosphate dehydrogenase [NAD(+)] to synthesize sn-glycerol 3-phosphate. Second, the mitochondrial outer membrane enzyme glycerol-3-phosphate acyltransferase esterifies an acyl-group to the sn-1 position of sn-glycerol 3-phosphate to form 1-acyl-sn-glycerol 3-phosphate (lysophosphatidic acid or LPA). Third, the enzyme 1-acyl-sn-glycerol-3-phosphate acyltransferase converts LPA into phosphatidic acid (PA or 1,2-diacyl-sn-glycerol 3-phosphate) by esterifying an acyl-group to the sn-2 position of the glycerol backbone. PA is then transferred to the inner mitochondrial membrane to continue cardiolipin synthesis. Fourth, magnesium-dependent phosphatidate cytidylyltransferase catalyzes the conversion of PA into CDP-diacylglycerol. Fifth, CDP-diacylglycerol--glycerol-3-phosphate 3-phosphatidyltransferase synthesizes phosphatidylglycerophosphate (PGP). Sixth, phosphatidylglycerophosphatase and protein-tyrosine phosphatase dephosphorylates PGP to form phosphatidylglycerol (PG). Last, cardiolipin synthase catalyzes the synthesis of cardiolipin by transferring a phosphatidyl group from a second CDP-diacylglycerol to PG.

Steps:
1. NADH + Dihydroxyacetone phosphate + Hydrogen Ion => NAD + Glycerol 3-phosphate; catalysed by Glycerol-3-phosphate dehydrogenase [NAD(+)], cytoplasmic (gpdh-2)
2. Arachidonyl-CoA + Glycerol 3-phosphate => Coenzyme A + LPA(20:4(5Z,8Z,11Z,14Z)/0:0); catalysed by Probable glycerol-3-phosphate acyltransferase, mitochondrial (acl-6)
3. LPA(20:4(5Z,8Z,11Z,14Z)/0:0) + Eicosatetraenoyl-CoA => Coenzyme A + PA(20:4(5Z,8Z,11Z,14Z)/20:4(8Z,11Z,14Z,17Z)); catalysed by Putative 1-acyl-sn-glycerol-3-phosphate acyltransferase acl-1 (acl-1)
4. Transport: PA(20:4(5Z,8Z,11Z,14Z)/20:4(8Z,11Z,14Z,17Z)) [Mitochondrial Outer Membrane] => PA(20:4(5Z,8Z,11Z,14Z)/20:4(8Z,11Z,14Z,17Z)) [Mitochondrial Inner Membrane]
5. Cytidine triphosphate + PA(20:4(5Z,8Z,11Z,14Z)/20:4(8Z,11Z,14Z,17Z)) => Pyrophosphate + CDP-DG(20:4(5Z,8Z,11Z,14Z)/20:4(8Z,11Z,14Z,17Z)); catalysed by Phosphatidate cytidylyltransferase (cdgs-1); EC 2.7.7.41
6. Glycerol 3-phosphate + CDP-DG(20:4(5Z,8Z,11Z,14Z)/20:4(8Z,11Z,14Z,17Z)) => Cytidine monophosphate + PGP(20:4(5Z,8Z,11Z,14Z)/20:4(8Z,11Z,14Z,17Z)); catalysed by CDP-diacylglycerol--glycerol-3-phosphate 3-phosphatidyltransferase (pgs-1); EC 2.7.8.5
7. Water + PGP(20:4(5Z,8Z,11Z,14Z)/20:4(8Z,11Z,14Z,17Z)) => PG(20:4(5Z,8Z,11Z,14Z)/20:4(8Z,11Z,14Z,17Z)) + Phosphate; catalysed by Uncharacterized protein (F13D11.3)
8. PG(20:4(5Z,8Z,11Z,14Z)/20:4(8Z,11Z,14Z,17Z)) + CDP-DG(20:4(8Z,11Z,14Z,17Z)/20:4(8Z,11Z,14Z,17Z)) => Cytidine monophosphate + CL(20:4(5Z,8Z,11Z,14Z)/20:4(8Z,11Z,14Z,17Z)/20:4(8Z,11Z,14Z,17Z)/20:4(8Z,11Z,14Z,17Z)); catalysed by Probable cardiolipin synthase (CMP-forming) (crls-1)

Linked pathways:
Glycolysis via Dihydroxyacetone phosphate

Proteins:
Probable glycerol-3-phosphate dehydrogenase 2 (gpdh-2, P34517); Probable cardiolipin synthase (CMP-forming) (crls-1, O01916); Uncharacterized protein (F13D11.3, Q19388); CDP-diacylglycerol--glycerol-3-phosphate 3-phosphatidyltransferase (pgs-1, Q9BL79); Phosphatidate cytidylyltransferase (cdgs-1, P53439); Putative 1-acyl-sn-glycerol-3-phosphate acyltransferase acl-1 (acl-1, Q93841); Probable glycerol-3-phosphate acyltransferase, mitochondrial (acl-6, Q22949)

Metabolites:
Arachidonyl-CoA; CDP-DG(20:4(5Z,8Z,11Z,14Z)/20:4(8Z,11Z,14Z,17Z)); CDP-DG(20:4(8Z,11Z,14Z,17Z)/20:4(8Z,11Z,14Z,17Z)); CL(20:4(5Z,8Z,11Z,14Z)/20:4(8Z,11Z,14Z,17Z)/20:4(8Z,11Z,14Z,17Z)/20:4(8Z,11Z,14Z,17Z)); Coenzyme A; Cytidine monophosphate; Cytidine triphosphate; Dihydroxyacetone phosphate; Eicosatetraenoyl-CoA; Glycerol 3-phosphate; Hydrogen Ion; LPA(20:4(5Z,8Z,11Z,14Z)/0:0); NAD; NADH; PA(20:4(5Z,8Z,11Z,14Z)/20:4(8Z,11Z,14Z,17Z)); PG(20:4(5Z,8Z,11Z,14Z)/20:4(8Z,11Z,14Z,17Z)); PGP(20:4(5Z,8Z,11Z,14Z)/20:4(8Z,11Z,14Z,17Z)); Phosphate; Pyrophosphate; Water

References:
PMID 22409430, PMID 28978773, PMID 26121959, PMID 7906398, PMID 9851916, PMID 24449268